De Novo Triacylglycerol Biosynthesis TG(14:0/14:1(9Z)/18:1(11Z)) (SMP0095726, PW096749)

Organism: Drosophila melanogaster
Category: Metabolic

Summary:
A triglyceride (TG, triacylglycerol, TAG, or triacylglyceride) is an ester derived from glycerol and three fatty acids. Triglycerides are the main constituents of body fat in humans and other animals, as well as vegetable fat (Wikipedia). De novo biosynthesis of triglycerides is also known as the phosphatidic acid pathway. All membrane-localized enzymes are coloured dark green in the image. First, dihydroxyacetone phosphate (or glycerone phosphate) from glycolysis is used by the cytoplasmic enzyme glycerol-3-phosphate dehydrogenase [NAD(+)] to synthesize sn-glycerol 3-phosphate. Second, the mitochondrial outer membrane enzyme glycerol-3-phosphate acyltransferase esterifies an acyl-group to the sn-1 position of sn-glycerol 3-phosphate to form 1-acyl-sn-glycerol 3-phosphate (lysophosphatidic acid or LPA). The next three steps are localized to the endoplasmic reticulum membrane. The enzyme 1-acyl-sn-glycerol-3-phosphate acyltransferase converts LPA into phosphatidic acid (1,2-diacyl-sn-glycerol 3-phosphate) by esterifying an acyl-group to the sn-2 position of the glycerol backbone. Next, phosphatidate phosphatase catalyzes the conversion of phosphatidic acid into diacylglycerol. Last, the enzyme diacylglycerol O-acyltransferase synthesizes triacylglycerol from diacylglycerol and a fatty acyl-CoA.

Steps:
1. NADH + Dihydroxyacetone phosphate + Hydrogen Ion => NAD + Glycerol 3-phosphate; catalysed by Glycerol-3-phosphate dehydrogenase [NAD(+)], cytoplasmic (Gpdh)
2. Tetradecanoyl-CoA + Glycerol 3-phosphate => Coenzyme A + LPA(14:0/0:0); catalysed by BcDNA.GH07066 (mino)
3. Transport: LPA(14:0/0:0) [Mitochondrial Outer Membrane] => LPA(14:0/0:0) [Endoplasmic Reticulum Membrane]
4. LPA(14:0/0:0) + Myristoleoyl-CoA => Coenzyme A + PA(14:0/14:1(9Z)); catalysed by 1-acyl-sn-glycerol-3-phosphate acyltransferase (Agpat1)
5. PA(14:0/14:1(9Z)) + Water => DG(14:0/14:1(9Z)/0:0) + Phosphate; catalysed by Phosphatidate phosphatase (wun)
6. DG(14:0/14:1(9Z)/0:0) + cis-Vaccenoyl-CoA => Coenzyme A + TG(14:0/14:1(9Z)/18:1(11Z)); catalysed by O-acyltransferase (CG8112)

Linked pathways:
Glycolysis via Dihydroxyacetone phosphate

Proteins:
Putative phosphatidate phosphatase (wun, Q9V576); BcDNA.GH07066 (mino, Q9Y137); O-acyltransferase (CG8112, Q8MYW9); 1-acyl-sn-glycerol-3-phosphate acyltransferase (Agpat1, Q9VYJ4); Glycerol-3-phosphate dehydrogenase [NAD(+)], cytoplasmic (Gpdh, Q9VML0)

Metabolites:
Coenzyme A; DG(14:0/14:1(9Z)/0:0); Dihydroxyacetone phosphate; Glycerol 3-phosphate; Hydrogen Ion; LPA(14:0/0:0); Myristoleoyl-CoA; NAD; NADH; PA(14:0/14:1(9Z)); Phosphate; TG(14:0/14:1(9Z)/18:1(11Z)); Tetradecanoyl-CoA; Water; cis-Vaccenoyl-CoA